iPfu, Genome-scale metabolic model of Pyrococcus furiosus Strain DSM 3638 (zhanglab/GEM-iPfu): "Histidine Metabolism"
Organism: an organism or community that the file does not name
4 reactions and 4 genes.

reaction | equation | compartment | EC | gene rule | PMID
R03655: L-Histidine:tRNA(His) ligase (AMP-forming) | ATP + L-Histidine (His-L) + tRNA(His) ⇌ Diphosphate + AMP + L-Histidyl-tRNA(His) | cytosol | 6.1.1.21 | PF0264 | -
ics: ADP-dependent 2-(Imidazol-4-yl)acetate:CoA ligase (ACS4-A) | ADP + Phosphate + Imidazol-4-acetyl-CoA → ATP + Coenzyme A (CoA) + Imidazole-4-acetate | cytosol | 6.2.1.13 | PF1837 and PF1085 | 24669200
xor2: Imidazol-4-acetyl-CoA ferredoxin oxidoreductase | Coenzyme A (CoA) + 2 Oxidized ferredoxin (2[4Fe-4S]) (Fdox) + Imidazol-5-yl-pyruvate ⇌ CO2 + 2 Proton (H+) + 2 Reduced ferredoxin (2[4Fe-4S]) (Fdred) + Imidazol-4-acetyl-CoA | cytosol | - | - | 24163338
icsG: GDP-dependent 2-(Imidazol-4-yl)acetate:CoA ligase (ACS4-G) | Phosphate + GDP + Imidazol-4-acetyl-CoA → Coenzyme A (CoA) + GTP + Imidazole-4-acetate | cytosol | 6.2.1.13 | PF1787 and PF1085 | 24669200